Sinorhizobium meliloti 1021 (ModelSEED/ProjectNotebooks): Amino sugar and nucleotide sugar metabolism
Organism: Sinorhizobium meliloti 1021
12 reactions and 19 genes.
The model file names no subsystems; reactions are grouped by the subsystem or pathway that their identifiers have in BiGG, VMH, KEGG or MetaCyc, so a group may be only a fragment of its pathway.

reaction | equation | compartment | EC | gene rule | PMID
D-Glucosamine 1-phosphate 1,6-phosphomutase | D-Glucosamine1-phosphate <-> D-Glucosamine phosphate | cytosol | 5.4.2.10 | peg_4028 or peg_5295 | -
D-Glucosamine-6-phosphate ketol-isomerase(deaminating) | H2O + D-Glucosamine phosphate -> NH3 + D-fructose-6-phosphate | cytosol | 3.5.99.6 | peg_5357 or peg_1496 | -
N-Acetyl-D-glucosamine-6-phosphate amidohydrolase | H2O + N-Acetyl-D-glucosamine 6-phosphate <-> Acetate + D-Glucosamine phosphate | cytosol | 3.5.1.25 | peg_1497 | -
Acetyl-CoA:D-glucosamine-1-phosphate N-acetyltransferase | Acetyl-CoA + D-Glucosamine1-phosphate -> N-Acetyl-D-glucosamine1-phosphate + H+ + CoA | cytosol | 2.3.1.157 | peg_2951 | -
UTP:N-acetyl-alpha-D-glucosamine-1-phosphate uridylyltransferase | N-Acetyl-D-glucosamine1-phosphate + UTP <-> PPi + UDP-N-acetylglucosamine | cytosol | 2.7.7.23 | peg_2951 | -
Phosphoenolpyruvate:UDP-N-acetyl-D-glucosamine | Phosphoenolpyruvate + UDP-N-acetylglucosamine <-> H+ + Phosphate + UDP-N-acetylglucosamine enolpyruvate | cytosol | 2.5.1.7 | peg_1903 | -
UDP-N-acetylmuramate:NADP+ oxidoreductase | NADPH + H+ + UDP-N-acetylglucosamine enolpyruvate -> NADP + UDP-MurNAc | cytosol | 1.1.1.158, 1.3.1.98 | peg_3468 | -
UDP-N-acetyl-D-glucosamine 4-epimerase | UDP-N-acetylglucosamine <-> UDP-N-acetyl-D-galactosamine | cytosol | 5.1.3.2, 5.1.3.7 | peg_5700 or peg_1850 or peg_5367 or peg_4041 or peg_380 or peg_5076 or peg_5274 | -
CDPglucose 4,6-hydro-lyase | CDP-glucose -> H2O + CDP-4-dehydro-6-deoxy-D-glucose | cytosol | 4.2.1.45 | peg_5879 | -
N-Acetylneuraminate pyruvate-lyase | Neu5Ac <-> Pyruvate + N-Acetyl-D-mannosamine | cytosol | 2.7.1.59, 4.1.3.3, 4.2.1.66 | peg_4924 | -
Hexosaminidase | H2O + Chitobiose <-> 2 N-Acetyl-D-glucosamine | cytosol | 3.2.1.52 | peg_5461 | -
ATP:N-acetyl-D-glucosamine 6-phosphotransferase | N-Acetyl-D-glucosamine + ATP <-> ADP + N-Acetyl-D-glucosamine 6-phosphate | cytosol | 2.7.1.59 | peg_1494 | -

Genes: peg_5357, peg_1496, peg_1497, peg_4028, peg_5295, peg_2951, peg_5879, peg_1494, peg_4924, peg_1903, peg_5461, peg_3468, peg_5700, peg_1850, peg_5367, peg_4041, peg_380, peg_5076, peg_5274